One subsystem of bin20.fa_assembly.RAST.mdl (vicru93/Community-scale-metabolic-modelling-in-AD), a genome-scale metabolic model of an organism or community that the file does not name: 4 reactions and 7 genes.
The model file names no subsystems; reactions are grouped by the subsystem or pathway that their identifiers have in BiGG, VMH, KEGG or MetaCyc, so a group may be only a fragment of its pathway.

- Tartrate => H2O + Oxaloacetate in the cytosol. (R,R)-tartrate hydro-lyase (oxaloacetate-forming) (EC 4.2.1.32), encoded by bin20.fa_assembly.RAST.CDS.1945.
- H2O + NAD + Glyoxalate <=> NADH + 2 H+ + Oxalate in the cytosol. aldehyde dehydrogenase (glyoxylate, NAD), encoded by bin20.fa_assembly.RAST.CDS.2392_mRNA and bin20.fa_assembly.RAST.CDS.2392.
- 2 H2O + O2 => 2 H2O2 in the cytosol. hydrogen-peroxide:hydrogen-peroxide oxidoreductase (EC 1.11.1.21, 1.11.1.6), encoded by (bin20.fa_assembly.RAST.CDS.2654 and bin20.fa_assembly.RAST.CDS.2654_mRNA) or (bin20.fa_assembly.RAST.CDS.45 and bin20.fa_assembly.RAST.CDS.45_mRNA).
- H2O + NAD + Glycolaldehyde => Glycolate + NADH + 2 H+ in the cytosol. glycolaldehyde:NAD+ oxidoreductase (EC 1.2.1.21), no gene assigned.

Genes: bin20.fa_assembly.RAST.CDS.1945, bin20.fa_assembly.RAST.CDS.2392_mRNA, bin20.fa_assembly.RAST.CDS.2392, bin20.fa_assembly.RAST.CDS.2654, bin20.fa_assembly.RAST.CDS.2654_mRNA, bin20.fa_assembly.RAST.CDS.45, bin20.fa_assembly.RAST.CDS.45_mRNA

Subsystem: Glyoxylate and dicarboxylate metabolism